blankName (saracardoso/Metabolic_Models): Nucleotide metabolism
Organism: Homo sapiens
118 reactions and 159 genes.

reaction | equation | compartment | EC | gene rule | PMID
MAR03965 | dUDP + H2O -> dUMP + H+ + Pi | cytosol | 3.6.1.23 | DUT | -
MAR03968 | ADP + dUDP <-> ATP + dUMP | cytosol | 2.7.4.9 | DTYMK | -
MAR03966 | ATP + H2O -> AMP + H+ + PPi | mitochondria | 3.6.1.19 | ITPA | -
MAR03967 | CDP + GDP <-> CMP + GTP | cytosol | 2.7.4.14 | CMPK1 | -
MAR03999 | ADP + H2O -> AMP + H+ + Pi | extracellular | 3.6.1.5 | ENTPD1 or ENTPD3 or ENTPD8 | 11278936 Closed in the default model.
MAR04024 | ADP + CDP <-> ATP + CMP | cytosol | 2.7.4.14, 2.7.4.25 | CMPK1 | 10462544, 11912132, 132087, 7581800, 8867780
MAR04026 | ADP + CDP <-> ATP + CMP | mitochondria | 2.7.4.14 | CMPK2 | 10462544, 11912132, 132087, 7581800, 8867780
MAR04054 | ATP + thymidine -> ADP + dTMP + H+ | cytosol | 2.7.1.21 | TK1 | 1063125, 14519855, 3457791
MAR04061 | H2O + UTP -> H+ + Pi + UDP | extracellular | 3.6.1.39, 3.6.1.5 | ENTPD1 or ENTPD3 or ENTPD8 | 15652174, 16752921, 17095758
MAR04083 | adenosine + ATP -> ADP + AMP + H+ | mitochondria | - | ADK or DCK | -
MAR04136 | GTP + H2O -> GDP + H+ + Pi | extracellular | 3.6.5.1, 3.6.5.2, 3.6.5.3, 3.6.5.4, 3.6.5.5, 3.6.5.6 | ENTPD2 or DNM2 or DNM1L or EEF1A2 or DNM1 or ENTPD1 or EFL1 or EEF1A1 or GFM2 or EEF2 or ENTPD3 or GFM1 or CANT1 or TUFM or ENTPD5 or ENTPD8 or ENTPD4 or ENTPD6 or DNM3 | 15652174, 16752921, 17095758
MAR04180 | ATP + cytidine -> ADP + CMP + H+ | cytosol | 2.7.1.48 | UCK1 or UCK2 or UCKL1 | 132087, 64250 Closed in the default model.
MAR04185 | ATP + H+ + sulfate -> adenylyl sulfate + PPi | cytosol | 2.7.7.4 | PAPSS1 or PAPSS2 | 10679223
MAR04186 | adenylyl sulfate + ATP -> ADP + H+ + PAPS | cytosol | 2.7.1.25 | PAPSS1 or PAPSS2 | 10679223, 11931637
MAR04342 | H2O + IDP -> H+ + IMP + Pi | extracellular | 3.6.1.5, 3.6.1.6 | ENTPD2 or ENTPD1 or ENTPD3 or CANT1 or ENTPD5 or ENTPD8 or ENTPD4 or ENTPD6 | 15652174, 16752921, 17095758 Closed in the default model.
MAR04344 | 5,6-Dihydrouracil + NAD+ <-> H+ + NADH + uracil | cytosol | 1.3.1.1 | - | 1260500
MAR04680 | 2-deoxy-D-ribose-1-phosphate + uracil <-> deoxyuridine + Pi | cytosol | 2.4.2.3 | UPP2 or UPP1 | 14038100, 14156740, 6198074, 7838140
MAR04641 | ATP + deoxyuridine -> ADP + dUMP + H+ | cytosol | 2.7.1.21 | TK1 | 1063125, 16630572, 3457791
MAR04483 | ATP + thymidine -> ADP + dTMP + H+ | mitochondria | 2.7.1.21 | TK2 | 1063125, 14519855, 3457791
MAR04516 | dCDP + H2O -> dCMP + H+ + Pi | cytosol | 3.6.1.12 | DCTPP1 | 6121703 Closed in the default model.
MAR04507 | dCMP + H2O -> dUMP + NH3 | cytosol | 3.5.4.12 | DCTD | 8448179
MAR08450 | dCDP + dGDP <-> dCMP + dGTP | cytosol | 2.7.4.14 | CMPK1 | -
MAR08452 | 2 dCDP <-> dCMP + dCTP | cytosol | 2.7.4.14 | CMPK1 | -
MAR08454 | dADP + dCDP <-> dATP + dCMP | cytosol | 2.7.4.14 | CMPK1 | -
MAR07160 | 0.3 dATP + 0.2 dCTP + 0.2 dGTP + 0.3 dTTP -> DNA + PPi | cytosol | 2.7.7.7 | (POLE4 and POLE3) or (POLD1 and POLD3 and POLD2 and POLD4) or (POLA2 and POLA1) or (POLA2 and POLD1 and POLD3 and POLE2 and POLA1 and POLD2 and POLE4 and POLE3 and POLD4 and POLE) or REV3L or POLQ or POLB or POLI or RFC5 or TENT4A or POLK or POLM or POLN or MYBBP1A or POLG or POLL or POLH or POLG2 | -
MAR07163 | DNA + H2O -> 0.3 dAMP + 0.2 dCMP + 0.2 dGMP + 0.3 dTMP + H+ | cytosol | 3.1.11.2 | (RAD1 and RAD9A) or ATRIP or TREX2 or TREX1 | -
MAR08456 | dCDP + UDP <-> dCMP + UTP | cytosol | 2.7.4.14 | CMPK1 | -
MAR08463 | CDP + dCDP <-> CTP + dCMP | cytosol | 2.7.4.14 | CMPK1 | -
MAR07161 | 0.18 ATP + 0.3 CTP + 0.34 GTP + 0.18 UTP -> PPi + RNA | cytosol | 2.7.7.6, 2.7.7.19, 2.7.7.52 | (POLR3G or POLR3GL) and (PAPOLA or PAPOLG or TENT2 or PAPOLB) and (TUT7 or TUT4 or TUT1) and POLR2J and POLR3B and POLR2B and POLR3E and POLR1H and POLR1A and POLR2E and POLRMT and POLR2F and POLR3H and POLR2C and POLR2I and MTPAP and POLR1B and POLR3F and POLR1E and POLR2D and POLR2K and POLR3A and POLR3K and POLR2H and POLR2G and POLR3D and POLR1C and POLR2L and POLR2A and POLR3C and POLR1D | - Closed in the default model.
MAR07164 | H2O + RNA -> 0.18 AMP + 0.3 CMP + 0.34 GMP + H+ + 0.18 UMP | cytosol | 3.1.11.2 | (RAD1 and RAD9A) or ATRIP or TREX2 or TREX1 | -
MAR07863 | CDP + UDP <-> CTP + UMP | cytosol | 2.7.4.14 | CMPK1 | -
MAR08465 | 2 CDP <-> CMP + CTP | cytosol | 2.7.4.14 | CMPK1 | -
MAR07865 | 2 UDP <-> UMP + UTP | cytosol | 2.7.4.14 | CMPK1 | -
MAR07867 | GDP + UDP <-> GTP + UMP | cytosol | 2.7.4.14 | CMPK1 | -
MAR07869 | dADP + UDP <-> dATP + UMP | cytosol | 2.7.4.14 | CMPK1 | -
MAR08469 | CDP + dADP <-> CMP + dATP | cytosol | 2.7.4.14 | CMPK1 | -
MAR07871 | dCDP + UDP <-> dCTP + UMP | cytosol | 2.7.4.14 | CMPK1 | -
MAR08471 | CDP + dCDP <-> CMP + dCTP | cytosol | 2.7.4.14 | CMPK1 | -
MAR07873 | dGDP + UDP <-> dGTP + UMP | cytosol | 2.7.4.14 | CMPK1 | -
MAR08448 | CDP + dGDP <-> CMP + dGTP | cytosol | 2.7.4.14 | CMPK1 | -
MAR08467 | CDP + UDP <-> CMP + UTP | cytosol | 2.7.4.14 | CMPK1 | -
MAR04601 | ATP + deoxyguanosine -> ADP + dGMP + H+ | mitochondria | 2.7.1.113 | DGUOK | 15748706
MAR08481 | dADP + dGDP <-> dATP + dGMP | mitochondria | - | - | -
MAR04633 | ATP + deoxyadenosine -> ADP + dAMP + H+ | cytosol | 2.7.1.76 | ADA | 11812127, 202960
MAR04806 | 10-formyl-THF + GAR -> H+ + N-formyl-GAR + THF | cytosol | 2.1.2.2 | GART | 11381136, 4084560, 9265631
MAR05394 | guanosine + H2O -> NH3 + xanthosine | cytosol | 3.5.4.15 | - | 10348987, 14725335 Closed in the default model.
MAR07162 | 0.18 ADP + 0.3 CDP + 0.34 GDP + 0.18 UDP -> Pi + RNA | cytosol | 2.7.7.8 | (POLR3G or POLR3GL) and (PAPOLA or PAPOLG or TENT2 or PAPOLB) and (TUT7 or TUT4 or TUT1) and POLR2J and POLR3B and POLR2B and POLR3E and POLR1H and POLR1A and POLR2E and POLRMT and POLR2F and POLR3H and POLR2C and POLR2I and MTPAP and POLR1B and POLR3F and POLR1E and POLR2D and POLR2K and POLR3A and POLR3K and POLR2H and POLR2G and POLR3D and POLR1C and POLR2L and POLR2A and POLR3C and POLR1D | -
MAR07713 | AMP + H2O -> adenosine + Pi | lysosome | 3.1.3.5 | NT5C2 or NT5C1A or NT5C3A or NT5C or NT5E or NT5C3B or NT5C1B or NT5M or NT5C1B-RDH14 | -
MAR07716 | H2O + UMP -> Pi + uridine | lysosome | 3.1.3.5 | NT5C2 or NT5C1A or NT5C3A or NT5C or NT5E or NT5C3B or NT5C1B or NT5M or NT5C1B-RDH14 | -
MAR07721 | CMP + H2O -> cytidine + Pi | lysosome | 3.1.3.5 | NT5C2 or NT5C1A or NT5C3A or NT5C or NT5E or NT5C3B or NT5C1B or NT5M or NT5C1B-RDH14 | -
MAR07725 | dTMP + H2O -> Pi + thymidine | lysosome | 3.1.3.- | NT5C2 or NT5C1A or NT5C3A or NT5C or NT5E or NT5C3B or NT5C1B or NT5M or NT5C1B-RDH14 | -
MAR07728 | GMP + H2O -> guanosine + Pi | lysosome | 3.1.3.5 | NT5C2 or NT5C1A or NT5C3A or NT5C or NT5E or NT5C3B or NT5C1B or NT5M or NT5C1B-RDH14 | -
MAR07800 | ADP + GDP -> AMP + GTP | cytosol | 2.7.4.3 | AK5 | - Closed in the default model.
MAR07801 | ADP + GDP <-> AMP + GTP | mitochondria | 2.7.4.10 | AK3 | -
MAR07802 | 2 dADP -> dAMP + dATP | cytosol | 2.7.4.3 | AK5 | - Closed in the default model.
MAR07866 | 2 UDP <-> UMP + UTP | nucleus | 2.7.4.14 | CMPK1 | -
MAR07864 | CDP + UDP <-> CTP + UMP | nucleus | 2.7.4.14 | CMPK1 | -
MAR07885 | ADP + CTP -> ATP + CDP | nucleus | 2.7.4.6 | NME1-NME2 or NME1 or NME2 | - Closed in the default model.
MAR08449 | CDP + dGDP <-> CMP + dGTP | nucleus | 2.7.4.14 | CMPK1 | -
MAR07874 | dGDP + UDP <-> dGTP + UMP | nucleus | 2.7.4.14 | CMPK1 | -
MAR07888 | ADP + dGTP -> ATP + dGDP | nucleus | 2.7.4.6 | NME1-NME2 or NME1 or NME2 | - Closed in the default model.
MAR08451 | dCDP + dGDP <-> dCMP + dGTP | nucleus | 2.7.4.14 | CMPK1 | -
MAR08453 | 2 dCDP <-> dCMP + dCTP | nucleus | 2.7.4.14 | CMPK1 | -
MAR08455 | dADP + dCDP <-> dATP + dCMP | nucleus | 2.7.4.14 | CMPK1 | -
MAR07870 | dADP + UDP <-> dATP + UMP | nucleus | 2.7.4.14 | CMPK1 | -
MAR07892 | ADP + dATP -> ATP + dADP | nucleus | 2.7.4.6 | NME1-NME2 or NME1 or NME2 | - Closed in the default model.
MAR08470 | CDP + dADP <-> CMP + dATP | nucleus | 2.7.4.14 | CMPK1 | -
MAR07868 | GDP + UDP <-> GTP + UMP | nucleus | 2.7.4.14 | CMPK1 | -
MAR07872 | dCDP + UDP <-> dCTP + UMP | nucleus | 2.7.4.14 | CMPK1 | -
MAR07891 | ADP + dCTP -> ATP + dCDP | nucleus | 2.7.4.6 | NME1-NME2 or NME1 or NME2 | - Closed in the default model.
MAR08457 | dCDP + UDP <-> dCMP + UTP | nucleus | 2.7.4.14 | CMPK1 | -
MAR08459 | ADP + dCDP <-> ATP + dCMP | nucleus | 2.7.4.14 | CMPK1 | -
MAR08460 | CDP + dCDP <-> CTP + dCMP | nucleus | 2.7.4.14 | CMPK1 | -
MAR08466 | 2 CDP <-> CMP + CTP | nucleus | 2.7.4.14 | CMPK1 | -
MAR08462 | dCDP + GDP <-> dCMP + GTP | nucleus | 2.7.4.14 | CMPK1 | -
MAR08478 | ADP + dCMP + H+ <-> ATP + deoxycytidine | nucleus | 2.7.1.74 | DCK | -
MAR08479 | dCMP + H+ + UDP <-> deoxycytidine + UTP | nucleus | 2.7.1.74 | DCK | -
MAR08480 | deoxycytidine + H2O -> deoxyuridine + NH3 | nucleus | 3.5.4.5 | AICDA | -
MAR07884 | ADP + UTP -> ATP + UDP | nucleus | 2.7.4.6 | NME1-NME2 or NME1 or NME2 | - Closed in the default model.
MAR08468 | CDP + UDP <-> CMP + UTP | nucleus | 2.7.4.14 | CMPK1 | -
MAR08472 | CDP + dCDP <-> CMP + dCTP | nucleus | 2.7.4.14 | CMPK1 | -
MAR07876 | ADP + UDP <-> ATP + UMP | nucleus | 2.7.4.14 | CMPK1 | -
MAR08458 | ADP + CDP <-> ATP + CMP | nucleus | 2.7.4.14 | CMPK1 | -
MAR08464 | CDP + GDP <-> CMP + GTP | nucleus | 2.7.4.14 | CMPK1 | -
MAR07875 | ADP + UDP <-> ATP + UMP | mitochondria | 2.7.4.14 | CMPK2 | -
MAR07717 | H2O + UMP -> Pi + uridine | mitochondria | - | NT5C2 or NT5C1A or NT5C3A or NT5C or NT5E or NT5C3B or NT5C1B or NT5M or NT5C1B-RDH14 | -
MAR07878 | ADP + dITP -> ATP + dIDP | cytosol | 2.7.4.6 | NME1-NME2 or NME3 or NME4 or NME5 or NME7 or NME6 or NME1 or NME2 | - Closed in the default model.
MAR07879 | dITP + H2O -> dIMP + H+ + PPi | cytosol | 3.6.1.19 | ITPA | -
MAR07880 | dIMP + H2O -> deoxyinosine + Pi | cytosol | 3.1.3.- | NT5C | -
MAR07881 | ADP + dITP -> ATP + dIDP | nucleus | 2.7.4.6 | NME1-NME2 or NME1 or NME2 | - Closed in the default model.
MAR07882 | ADP + GTP -> ATP + GDP | nucleus | 2.7.4.6 | NME1-NME2 or NME1 or NME2 | - Closed in the default model.
MAR07883 | ADP + UTP <-> ATP + UDP | mitochondria | 2.7.4.6 | NME1-NME2 or NME3 or NME4 or NME5 or NME7 or AK9 or NME6 or NME1 or NME2 | -
MAR07886 | ADP + dTTP <-> ATP + dTDP | mitochondria | 2.7.4.6 | NME1-NME2 or NME3 or NME4 or NME5 or NME7 or AK9 or NME6 or NME1 or NME2 | -
MAR07887 | ADP + dTTP -> ATP + dTDP | nucleus | 2.7.4.6 | NME1-NME2 or NME1 or NME2 | - Closed in the default model.
MAR07889 | ADP + dUTP -> ATP + dUDP | nucleus | 2.7.4.6 | NME1-NME2 or NME1 or NME2 | - Closed in the default model.
MAR07890 | ADP + dCTP <-> ATP + dCDP | mitochondria | 2.7.4.6 | NME1-NME2 or NME3 or NME4 or NME5 or NME7 or AK9 or NME6 or NME1 or NME2 | -
MAR07893 | ADP + ITP -> ATP + IDP | nucleus | 2.7.4.6 | NME1-NME2 or NME1 or NME2 | - Closed in the default model.
MAR08083 | cGMP + H2O -> GMP + H+ | nucleus | 3.1.4.35 | PDE4A or PDE8A or PDE6C or PDE4C or PDE10A or PDE8B or PDE4D or PDE1A or PDE1B or PDE11A or PDE6A or PDE6B or IL18BP or PDE5A or PDE6H or PDE3B or PDE1C or PDE6D or PDE9A or PDE7B or PDE3A or PDE4B or PDE6G or PDE2A or PDE7A | - Closed in the default model.
MAR08085 | cGMP + H2O -> GMP + H+ | Golgi apparatus | 3.1.4.17 | PDE4A or PDE8A or PDE6C or PDE4C or PDE10A or PDE8B or PDE4D or PDE1A or PDE1B or PDE11A or PDE6A or PDE6B or IL18BP or PDE5A or PDE6H or PDE3B or PDE1C or PDE6D or PDE9A or PDE7B or PDE3A or PDE4B or PDE6G or PDE2A or PDE7A | - Closed in the default model.
MAR08087 | cAMP + H2O -> AMP + H+ | Golgi apparatus | 3.1.4.17 | PDE4A or PDE8A or PDE6C or PDE4C or PDE10A or PDE8B or PDE4D or PDE1A or PDE1B or PDE11A or PDE6A or PDE6B or IL18BP or PDE5A or PDE6H or PDE3B or PDE1C or PDE6D or PDE9A or PDE7B or PDE3A or PDE4B or PDE6G or PDE2A or PDE7A | - Closed in the default model.
MAR08443 | ADP-glucose + H2O -> AMP + glucose-1-phosphate + 2 H+ | cytosol | 3.6.1.13 | NUDT5 or ADPRM or NUDT9 | -
MAR08444 | ADP-mannose + H2O -> AMP + 2 H+ + mannose-1-phosphate | cytosol | 3.6.1.13 | NUDT5 or ADPRM or NUDT9 | -
MAR08445 | ATP + cytidine -> ADP + CMP + H+ | mitochondria | - | UCK1 or UCK2 or UCKL1 | - Closed in the default model.
MAR08446 | cytidine + H2O -> NH3 + uridine | nucleus | 3.5.4.5 | AICDA | -
MAR08461 | dCDP + GDP -> dCMP + GTP | cytosol | 2.7.4.3 | AK5 | - Closed in the default model.
MAR08473 | deoxyadenosine + H2O -> deoxyinosine + NH3 | extracellular | 3.5.4.4 | ADA | -
MAR08474 | ATP + 2 H2O -> AMP + 2 H+ + 2 Pi | extracellular | 3.6.1.5, 3.6.1.6, 3.6.1.42 | ENTPD2 or ENTPD1 or ENTPD3 or CANT1 or ENTPD5 or ENTPD8 or ENTPD4 or ENTPD6 | - Closed in the default model.
MAR08477 | ADP + dCMP + H+ <-> ATP + deoxycytidine | mitochondria | - | DCK | -
MAR08482 | H+ + NADPH + oxidized thioredoxin -> NADP+ + thioredoxin | mitochondria | 1.8.1.9 | TXNRD2 or TXNRD3 or TXNRD1 | - Closed in the default model.
MAR08483 | dUTP + H2O -> dUMP + H+ + PPi | nucleus | 3.6.1.23 | DUT | -
MAR08485 | H2O + UDP -> H+ + Pi + UMP | Golgi apparatus | 3.6.1.6 | CANT1 or ENTPD4 or ENTPD6 | -
MAR08486 | adenosine + Pi <-> adenine + ribose-1-phosphate | cytosol | 2.4.2.1 | PNP | -
MAR08487 | H2O + UMP -> Pi + uridine | extracellular | 3.1.3.5 | NT5C3A or NT5E | -
MAR08488 | H2O + XTP -> H+ + PPi + xanthosine-5-phosphate | cytosol | 3.6.1.19 | ITPA | -
MAR08489 | H2O + ITP -> H+ + IMP + PPi | cytosol | 3.6.1.19 | ITPA | -
MAR04640 | ATP + dUMP -> ADP + dUDP | mitochondria | 2.7.4.4, 2.7.4.9 | DTYMK | 13363863, 13363863
MAR06625 | ATP + deoxyuridine -> ADP + dUMP + H+ | mitochondria | 2.7.1.21 | TK2 | -
MAR06626 | dUMP + H2O -> deoxyuridine + Pi | mitochondria | 3.1.3.- | NT5C or NT5M | -

Genes: DUT, ITPA, CMPK1, DTYMK, ENTPD1, ENTPD3, ENTPD8, CMPK2, TK1, ADK, DCK, ENTPD2, DNM2, DNM1L, EEF1A2, DNM1, EFL1, EEF1A1, GFM2, EEF2, GFM1, CANT1, TUFM, ENTPD5, ENTPD4, ENTPD6, DNM3, UCK1, UCK2, UCKL1, PAPSS1, PAPSS2, TK2, DCTD, DCTPP1, DGUOK, ADA, UPP2, UPP1, GART, NT5C, NT5M, POLE4, POLE3, POLD1, POLD3, POLD2, POLD4, POLA2, POLA1, POLE2, POLE, REV3L, POLQ, POLB, POLI, RFC5, TENT4A, POLK, POLM, POLN, MYBBP1A, POLG, POLL, POLH, POLG2, POLR3G, POLR3GL, PAPOLA, PAPOLG, TENT2, PAPOLB, TUT7, TUT4, TUT1, POLR2J, POLR3B, POLR2B, POLR3E, POLR1H, POLR1A, POLR2E, POLRMT, POLR2F, POLR3H, POLR2C, POLR2I, MTPAP, POLR1B, POLR3F, POLR1E, POLR2D, POLR2K, POLR3A, POLR3K, POLR2H, POLR2G, POLR3D, POLR1C, POLR2L, POLR2A, POLR3C, POLR1D, RAD1, RAD9A, ATRIP, TREX2, TREX1, NT5C2, NT5C1A, NT5C3A, NT5E, NT5C3B, NT5C1B, NT5C1B-RDH14, AK5, AK3, NME1-NME2, NME3, NME4, NME5, NME7, NME6, NME1, NME2, AK9, PDE4A, PDE8A, PDE6C, PDE4C, PDE10A, PDE8B, PDE4D, PDE1A, PDE1B, PDE11A, PDE6A, PDE6B, IL18BP, PDE5A, PDE6H, PDE3B, PDE1C, PDE6D, PDE9A, PDE7B, PDE3A, PDE4B, PDE6G, PDE2A, PDE7A, NUDT5, ADPRM, NUDT9, AICDA, TXNRD2, TXNRD3, TXNRD1, PNP